AGORA2 Escherichia coli DEC5A: Fluorobenzoate degradation
Organism: Escherichia coli DEC5A
3 reactions and 1 gene.

1. 3-fluorocyclohexadiene-cis,cis-1,2-diol-1-carboxylate:NAD+oxidoreductase (decarboxylating) (3FCHDCOR)
   3-Fluorocyclohexadiene-cis,cis-1,2-diol-1-carboxylate + Nicotinamide adenine dinucleotide => 3-Fluorocatechol + Carbon dioxide + Nicotinamide adenine dinucleotide - reduced  (cytosol)
   Genes: WP_000347633.1

2. 4-fluorocyclohexadiene-cis,cis-1,2-diol-1-carboxylate:NAD+oxidoreductase (decarboxylating) (4FCHDCOR)
   4-Fluorocyclohexadiene-cis,cis-1,2-diol-1-carboxylate + Nicotinamide adenine dinucleotide <=> 4-Fluorocatechol + Carbon dioxide + Nicotinamide adenine dinucleotide - reduced  (cytosol)
   Genes: WP_000347633.1

3. 5-Fluorocyclohexadiene-cis,cis-1,2-diol-1-carboxylate:NAD+oxidoreductase (decarboxylating) (5FCHDCOR)
   5-Fluorocyclohexadiene-cis,cis-1,2-diol-1-carboxylate + Nicotinamide adenine dinucleotide <=> 4-Fluorocatechol + Carbon dioxide + Nicotinamide adenine dinucleotide - reduced  (cytosol)
   Genes: WP_000347633.1